One subsystem of AGORA2 Streptococcus pneumoniae GA17971, a genome-scale metabolic model of Streptococcus pneumoniae GA17971, version 2.01: 11 reactions and 12 genes.

1. 3-deoxy-D-arabino-heptulosonate 7-phosphate synthetase, EC 4.1.2.15
   D-Erythrose 4-phosphate + Water + Phosphoenolpyruvate → 2-Dehydro-3-deoxy-D-arabino-heptonate 7-phosphate + hydrogenphosphate  (cytosol)
   Genes: (SPAR52_RS11720 or SPAR52_RS11725) and unknown genes

2. 3-dehydroquinate synthase, EC 4.2.3.4
   2-Dehydro-3-deoxy-D-arabino-heptonate 7-phosphate → 3-Dehydroquinate + hydrogenphosphate  (cytosol)
   Genes: SPAR52_RS10190

3. 3-dehydroquinate dehydratase, irreversible, EC 4.2.1.10
   3-Dehydroquinate → 3-Dehydroshikimate + Water  (cytosol)
   Genes: SPAR52_RS10200

4. shikimate dehydrogenase, EC 1.1.1.25
   3-Dehydroshikimate + proton + Nicotinamide adenine dinucleotide phosphate - reduced ⇌ Nicotinamide adenine dinucleotide phosphate + Shikimate  (cytosol)
   Genes: SPAR52_RS10195

5. shikimate kinase, EC 2.7.1.71
   ATP + Shikimate → ADP + proton + Shikimate 5-phosphate  (cytosol)
   Genes: 760793.3.1363_1.peg

6. 3-phosphoshikimate 1-carboxyvinyltransferase, EC 2.5.1.19
   Phosphoenolpyruvate + Shikimate 5-phosphate ⇌ 5-O-(1-Carboxyvinyl)-3-phosphoshikimate + hydrogenphosphate  (cytosol)
   Genes: 760793.3.1364.peg

7. chorismate synthase, EC 4.2.3.5
   5-O-(1-Carboxyvinyl)-3-phosphoshikimate → chorismate + hydrogenphosphate  (cytosol)
   Genes: 760793.3.1367.peg

8. chorismate mutase, EC 5.4.99.5
   chorismate → Prephenate  (cytosol)
   Genes: 760793.3.1332_10.peg

9. L-arogenate:2-oxoglutarate aminotransferase, EC 2.6.1.57
   L-Arogenate + Oxaloacetate ⇌ L-aspartate + Prephenate  (cytosol)
   Genes: 760793.3.1542_21.peg or 760793.3.60_18.peg

10. prephenate dehydratase, EC 4.2.1.51
   proton + Prephenate → Carbon dioxide + Water + keto-phenylpyruvate  (cytosol)
   Genes: 760793.3.1362_13.peg

11. Phenylalanine Transaminase, EC 2.6.1.1, 2.6.1.42, 2.6.1.5, 2.6.1.57, 2.6.1.58, 2.6.1.9
   2-Oxoglutarate + L-phenylalanine ⇌ L-glutamate + keto-phenylpyruvate  (cytosol)
   Genes: 760793.3.1542_21.peg or 760793.3.60_18.peg

Genes: 760793.3.1332_10.peg, 760793.3.1367.peg, SPAR52_RS11720, SPAR52_RS11725, SPAR52_RS10190, SPAR52_RS10200, 760793.3.1542_21.peg, 760793.3.60_18.peg, 760793.3.1362_13.peg, 760793.3.1364.peg, SPAR52_RS10195, 760793.3.1363_1.peg

Subsystem: Phenylalanine metabolism